Propanoate metabolism in an organism or community that the file does not name
Subsystem of bin14.fa_assembly.RAST.mdl (vicru93/Community-scale-metabolic-modelling-in-AD), a genome-scale metabolic model of an organism or community that the file does not name. It holds 4 reactions and 8 genes.
The model file names no subsystems; reactions are grouped by the subsystem or pathway that their identifiers have in BiGG, VMH, KEGG or MetaCyc, so a group may be only a fragment of its pathway.

reaction | equation | compartment | EC | gene rule | PMID
rxn00675_c0: Propionyladenylate:CoA propionyltransferase | CoA + Propionyladenylate → AMP + H+ + Propionyl-CoA | cytosol | 6.2.1.1, 6.2.1.17 | bin14.fa_assembly.RAST.CDS.1116 and bin14.fa_assembly.RAST.CDS.1116_mRNA | -
rxn00670_c0: propanoyl-CoA:phosphate propanoyltransferase | Phosphate + Propionyl-CoA ⇌ CoA + Propionyl phosphate | cytosol | 2.3.1.222, 2.3.1.8, 2.3.1.- | bin14.fa_assembly.RAST.CDS.1928_mRNA and bin14.fa_assembly.RAST.CDS.1928 | -
rxn01710_c0: Propane-1,3-diol:NAD+ 1-oxidoreductase | NADH + H+ + Propanal ⇌ NAD + Optal | cytosol | 1.1.1.1, 1.1.1.202 | bin14.fa_assembly.RAST.CDS.2139 and bin14.fa_assembly.RAST.CDS.2139_mRNA | -
rxn14178_c0: 2-oxobutanoate:ferredoxin 2-oxidoreductase (CoA-propanoylating) | CoA + 2-Oxobutyrate + 2 Oxidizedferredoxin → CO2 + H+ + Propionyl-CoA + 2 Reducedferredoxin | cytosol | 1.2.7.2, 1.2.7.1 | bin14.fa_assembly.RAST.CDS.800 and bin14.fa_assembly.RAST.CDS.800_mRNA | -

Genes: bin14.fa_assembly.RAST.CDS.1928_mRNA, bin14.fa_assembly.RAST.CDS.1928, bin14.fa_assembly.RAST.CDS.1116, bin14.fa_assembly.RAST.CDS.1116_mRNA, bin14.fa_assembly.RAST.CDS.2139, bin14.fa_assembly.RAST.CDS.2139_mRNA, bin14.fa_assembly.RAST.CDS.800, bin14.fa_assembly.RAST.CDS.800_mRNA